One subsystem of ModelinRefCondition_pgp183_6_9_12_c (bgoli/cbmpy-dev), a genome-scale metabolic model of an organism or community that the file does not name: 70 reactions.
The model file names no subsystems; reactions are grouped by the subsystem or pathway that their identifiers have in BiGG, VMH, KEGG or MetaCyc, so a group may be only a fragment of its pathway.

1. glutamine-fructose-6-phosphate transaminase, EC 2.6.1.16
   L-Glutamine + D-Fructose 6-phosphate => L-Glutamate + D-Glucosamine 6-phosphate  (cytosol)

2. phosphoglucosamine mutase, EC 5.4.2.10
   D-Glucosamine 1-phosphate <=> D-Glucosamine 6-phosphate  (cytosol)

3. glutamate racemase, EC 5.1.1.3
   D-Glutamate <=> L-Glutamate  (cytosol)

4. 3-oxoacyl-[acyl-carrier-protein] reductase (n-C4_0), EC 1.1.1.100
   H+ + NADPH + Acetoacetyl-ACP <=> (3R)-3-Hydroxyacyl-[acyl-carrier protein] + NADP+  (cytosol)

5. 3-hydroxyacyl-[acyl-carrier-protein] dehydratase (n-C4_0), EC 4.2.1.58
   (3R)-3-Hydroxyacyl-[acyl-carrier protein] => H2O + But-2-enoyl-[acyl-carrier protein]  (cytosol)

6. enoyl-[acyl-carrier-protein] reductase (NADPH) (n-C4_0), EC 2.3.1.86
   H+ + But-2-enoyl-[acyl-carrier protein] + NADPH => NADP+ + Butyryl-ACP (n-C4_0ACP)  (cytosol)

7. 3-oxoacyl-[acyl-carrier-protein] synthase (n-C6_0), EC 2.3.1.86
   H+ + Malonyl-[acyl-carrier protein] + Butyryl-ACP (n-C4_0ACP) => CO2 + 3-Oxohexanoyl-[acyl-carrier protein] + acyl carrier protein  (cytosol)

8. 3-oxoacyl-[acyl-carrier-protein] reductase (n-C6_0), EC 1.1.1.100, 2.3.1.-, 2.3.1.85
   H+ + NADPH + 3-Oxohexanoyl-[acyl-carrier protein] <=> (R)-3-Hydroxyhexanoyl-[acyl-carrier protein] + NADP+  (cytosol)

9. 3-hydroxyacyl-[acyl-carrier-protein] dehydratase (n-C6_0), EC 2.3.1.-, 2.3.1.85, 2.3.1.86
   (R)-3-Hydroxyhexanoyl-[acyl-carrier protein] => H2O + trans-Hex-2-enoyl-[acyl-carrier protein]  (cytosol)

10. enoyl-[acyl-carrier-protein] reductase (NADPH) (n-C6_0), EC 2.3.1.86
   H+ + trans-Hex-2-enoyl-[acyl-carrier protein] + NADPH => NADP+ + Hexanoyl-ACP (n-C6_0ACP)  (cytosol)

11. 3-oxoacyl-[acyl-carrier-protein] synthase (n-C8_0), EC 2.3.1.86
   H+ + Malonyl-[acyl-carrier protein] + Hexanoyl-ACP (n-C6_0ACP) => CO2 + 3-Oxooctanoyl-[acyl-carrier protein] + acyl carrier protein  (cytosol)

12. 3-oxoacyl-[acyl-carrier-protein] reductase (n-C8_0), EC 1.1.1.100, 2.3.1.-, 2.3.1.85
   H+ + NADPH + 3-Oxooctanoyl-[acyl-carrier protein] <=> (R)-3-Hydroxyoctanoyl-[acyl-carrier protein] + NADP+  (cytosol)

13. 3-hydroxyacyl-[acyl-carrier-protein] dehydratase (n-C8_0), EC 2.3.1.-, 2.3.1.85, 2.3.1.86
   (R)-3-Hydroxyoctanoyl-[acyl-carrier protein] => H2O + trans-Oct-2-enoyl-[acyl-carrier protein]  (cytosol)

14. enoyl-[acyl-carrier-protein] reductase (NADPH) (n-C8_0), EC 2.3.1.86
   H+ + trans-Oct-2-enoyl-[acyl-carrier protein] + NADPH => NADP+ + Octanoyl-ACP (n-C8_0ACP)  (cytosol)

15. 3-oxoacyl-[acyl-carrier-protein] synthase (n-C10_0), EC 2.3.1.86
   H+ + Malonyl-[acyl-carrier protein] + Octanoyl-ACP (n-C8_0ACP) => CO2 + 3-Oxodecanoyl-[acyl-carrier protein] + acyl carrier protein  (cytosol)

16. 3-oxoacyl-[acyl-carrier-protein] reductase (n-C10_0), EC 1.1.1.100, 2.3.1.-, 2.3.1.85
   H+ + 3-Oxodecanoyl-[acyl-carrier protein] + NADPH <=> (R)-3-Hydroxydecanoyl-[acyl-carrier protein] + NADP+  (cytosol)

17. 3-hydroxyacyl-[acyl-carrier-protein] dehydratase (n-C10_0), EC 2.3.1.-, 2.3.1.85, 2.3.1.86
   (R)-3-Hydroxydecanoyl-[acyl-carrier protein] => H2O + trans-Dec-2-enoyl-[acyl-carrier protein]  (cytosol)

18. enoyl-[acyl-carrier-protein] reductase (NADPH) (n-C10_0), EC 2.3.1.86
   H+ + trans-Dec-2-enoyl-[acyl-carrier protein] + NADPH => NADP+ + Decanoyl-ACP (n-C10_0ACP)  (cytosol)

19. 3-oxoacyl-[acyl-carrier-protein] synthase (n-C12_0), EC 2.3.1.86
   H+ + Malonyl-[acyl-carrier protein] + Decanoyl-ACP (n-C10_0ACP) => CO2 + 3-Oxododecanoyl-[acyl-carrier protein] + acyl carrier protein  (cytosol)

20. 3-oxoacyl-[acyl-carrier-protein] reductase (n-C12_0), EC 1.1.1.100, 2.3.1.-, 2.3.1.85
   H+ + NADPH + 3-Oxododecanoyl-[acyl-carrier protein] <=> (R)-3-Hydroxydodecanoyl-[acyl-carrier protein] + NADP+  (cytosol)

21. 3-hydroxyacyl-[acyl-carrier-protein] dehydratase (n-C12_0), EC 2.3.1.-, 2.3.1.85, 2.3.1.86
   (R)-3-Hydroxydodecanoyl-[acyl-carrier protein] => H2O + trans-Dodec-2-enoyl-[acyl-carrier protein]  (cytosol)

22. enoyl-[acyl-carrier-protein] reductase (NADPH) (n-C12_0), EC 2.3.1.86
   H+ + trans-Dodec-2-enoyl-[acyl-carrier protein] + NADPH => NADP+ + Dodecanoyl-ACP (n-C12_0ACP)  (cytosol)

23. 3-oxoacyl-[acyl-carrier-protein] synthase (n-C14_0), EC 2.3.1.86
   H+ + Malonyl-[acyl-carrier protein] + Dodecanoyl-ACP (n-C12_0ACP) => CO2 + 3-Oxotetradecanoyl-[acyl-carrier protein] + acyl carrier protein  (cytosol)

24. 3-oxoacyl-[acyl-carrier-protein] reductase (n-C14_0), EC 1.1.1.100, 2.3.1.-, 2.3.1.85
   H+ + NADPH + 3-Oxotetradecanoyl-[acyl-carrier protein] => (R)-3-Hydroxytetradecanoyl-[acyl-carrier protein] + NADP+  (cytosol)

25. 3-hydroxyacyl-[acyl-carrier-protein] dehydratase (n-C14_0), EC 2.3.1.-, 2.3.1.85, 2.3.1.86
   (R)-3-Hydroxytetradecanoyl-[acyl-carrier protein] => H2O + trans-Tetradec-2-enoyl-[acyl-carrier protein]  (cytosol)

26. enoyl-[acyl-carrier-protein] reductase (NADPH) (n-C14_0), EC 2.3.1.86
   H+ + trans-Tetradec-2-enoyl-[acyl-carrier protein] + NADPH => NADP+ + Myristoyl-ACP (n-C14_0ACP)  (cytosol)

27. 3-oxoacyl-[acyl-carrier-protein] synthase (n-C16_0), EC 2.3.1.86
   H+ + Malonyl-[acyl-carrier protein] + Myristoyl-ACP (n-C14_0ACP) => CO2 + 3-Oxohexadecanoyl-[acyl-carrier protein] + acyl carrier protein  (cytosol)

28. 3-oxoacyl-[acyl-carrier-protein] reductase (n-C16_0), EC 1.1.1.100, 2.3.1.-, 2.3.1.85
   H+ + NADPH + 3-Oxohexadecanoyl-[acyl-carrier protein] <=> R-3-hydroxypalmitoyl-[acyl-carrier protein] + NADP+  (cytosol)

29. 3-hydroxyacyl-[acyl-carrier-protein] dehydratase (n-C16_0), EC 2.3.1.-, 2.3.1.85, 2.3.1.86
   R-3-hydroxypalmitoyl-[acyl-carrier protein] => H2O + trans-Hexadec-2-enoyl-[acyl-carrier protein]  (cytosol)

30. enoyl-[acyl-carrier-protein] reductase (NADPH) (n-C16_0), EC 1.3.1.10
   H+ + trans-Hexadec-2-enoyl-[acyl-carrier protein] + NADPH => NADP+ + Palmitoyl-ACP (n-C16_0ACP)  (cytosol)

31. 3-oxoacyl-[acyl-carrier-protein] synthase (n-C18_0), EC 2.3.1.41
   H+ + Malonyl-[acyl-carrier protein] + Palmitoyl-ACP (n-C16_0ACP) => CO2 + 3-Oxooctadecanoyl-[acyl-carrier protein] + acyl carrier protein  (cytosol)

32. 3-oxoacyl-[acyl-carrier-protein] reductase (n-C18_0), EC 1.1.1.100
   H+ + NADPH + 3-Oxooctadecanoyl-[acyl-carrier protein] => (R)-3-Hydroxyoctadecanoyl-[acyl-carrier protein] + NADP+  (cytosol)

33. 3-hydroxyacyl-[acyl-carrier-protein] dehydratase (n-C18_0), EC 2.3.1.-, 4.2.1.-, 4.2.1.61
   (R)-3-Hydroxyoctadecanoyl-[acyl-carrier protein] => H2O + trans-octadec-2-enoyl-[acyl-carrier protein]  (cytosol)

34. enoyl-[acyl-carrier-protein] reductase (NADPH) (n-C18_0), EC 1.3.1.10
   H+ + trans-octadec-2-enoyl-[acyl-carrier protein] + NADPH => NADP+ + Octadecanoyl-ACP (n-C18_0ACP)  (cytosol)

35. trans-2-decenoyl-ACP isomerase
   trans-Dec-2-enoyl-[acyl-carrier protein] <=> cis-dec-3-enoyl-[acyl-carrier protein] (n-C10_1)  (cytosol)

36. 3-oxoacyl-[acyl-carrier-protein] synthase (n-C12_1), EC 2.3.1.41
   H+ + Malonyl-[acyl-carrier protein] + cis-dec-3-enoyl-[acyl-carrier protein] (n-C10_1) => CO2 + 3-oxo-cis-dodec-5-enoyl-[acyl-carrier protein] + acyl carrier protein  (cytosol)

37. 3-oxoacyl-[acyl-carrier-protein] reductase (n-C12_1), EC 1.1.1.100
   H+ + NADPH + 3-oxo-cis-dodec-5-enoyl-[acyl-carrier protein] => (R)-3-hydroxy-cis-dodec-5-enoyl-[acyl-carrier protein] + NADP+  (cytosol)

38. 3-hydroxyacyl-[acyl-carrier-protein] dehydratase (n-C12_1), EC 4.2.1.61
   (R)-3-hydroxy-cis-dodec-5-enoyl-[acyl-carrier protein] => H2O + trans-3-cis-5-dodecenoyl-[acyl-carrier protein]  (cytosol)

39. enoyl-[acyl-carrier-protein] reductase (NADPH) (n-C12_1), EC 1.3.1.10
   H+ + trans-3-cis-5-dodecenoyl-[acyl-carrier protein] + NADPH => NADP+ + cis-dodec-5-enoyl-[acyl-carrier protein] (n-C12_1)  (cytosol)

40. 3-oxoacyl-[acyl-carrier-protein] synthase (n-C14_1), EC 2.3.1.41
   H+ + Malonyl-[acyl-carrier protein] + cis-dodec-5-enoyl-[acyl-carrier protein] (n-C12_1) => CO2 + 3-oxo-cis-myristol-7-eoyl-[acyl-carrier protein] + acyl carrier protein  (cytosol)

41. 3-oxoacyl-[acyl-carrier-protein] reductase (n-C14_1), EC 1.1.1.100
   H+ + NADPH + 3-oxo-cis-myristol-7-eoyl-[acyl-carrier protein] => (R)-3-hydroxy-cis-myristol-7-eoyl-[acyl-carrier protein] + NADP+  (cytosol)

42. 3-hydroxyacyl-[acyl-carrier-protein] dehydratase (n-C14_1), EC 4.2.1.61
   (R)-3-hydroxy-cis-myristol-7-eoyl-[acyl-carrier protein] => H2O + trans-3-cis-7-myristoleoyl-[acyl-carrier protein]  (cytosol)

43. enoyl-[acyl-carrier-protein] reductase (NADPH) (n-C14_1), EC 1.3.1.10
   H+ + trans-3-cis-7-myristoleoyl-[acyl-carrier protein] + NADPH => NADP+ + cis-tetradec-7-enoyl-[acyl-carrier protein] (n-C14_1)  (cytosol)

44. 3-oxoacyl-[acyl-carrier-protein] synthase (n-C16_1), EC 2.3.1.41
   H+ + Malonyl-[acyl-carrier protein] + cis-tetradec-7-enoyl-[acyl-carrier protein] (n-C14_1) => CO2 + 3-oxo-cis-palm-9-eoyl-[acyl-carrier protein] + acyl carrier protein  (cytosol)

45. 3-oxoacyl-[acyl-carrier-protein] reductase (n-C16_1), EC 1.1.1.100
   H+ + NADPH + 3-oxo-cis-palm-9-eoyl-[acyl-carrier protein] => (R)-3-hydroxy-cis-palm-9-eoyl-[acyl-carrier protein] + NADP+  (cytosol)

46. 3-hydroxyacyl-[acyl-carrier-protein] dehydratase (n-C16_1), EC 4.2.1.61
   (R)-3-hydroxy-cis-palm-9-eoyl-[acyl-carrier protein] => H2O + trans-3-cis-9-palmitoleoyl-[acyl-carrier protein]  (cytosol)

47. enoyl-[acyl-carrier-protein] reductase (NADPH) (n-C16_1), EC 1.3.1.10
   H+ + trans-3-cis-9-palmitoleoyl-[acyl-carrier protein] + NADPH => NADP+ + cis-hexadec-9-enoyl-[acyl-carrier protein] (n-C16_1)  (cytosol)

48. 3-oxoacyl-[acyl-carrier-protein] synthase (n-C18_1), EC 2.3.1.179
   H+ + Malonyl-[acyl-carrier protein] + cis-hexadec-9-enoyl-[acyl-carrier protein] (n-C16_1) => CO2 + 3-oxo-cis-vacc-11-enoyl-[acyl-carrier protein] + acyl carrier protein  (cytosol)

49. 3-oxoacyl-[acyl-carrier-protein] reductase (n-C18_1), EC 1.1.1.100
   H+ + NADPH + 3-oxo-cis-vacc-11-enoyl-[acyl-carrier protein] => (R)-3-hydroxy-cis-vacc-11-enoyl-[acyl-carrier protein] + NADP+  (cytosol)

50. 3-hydroxyacyl-[acyl-carrier-protein] dehydratase (n-C18_1), EC 4.2.1.61
   (R)-3-hydroxy-cis-vacc-11-enoyl-[acyl-carrier protein] => H2O + trans-3-cis-11-vacceoyl-[acyl-carrier protein]  (cytosol)

51. enoyl-[acyl-carrier-protein] reductase (NADPH) (n-C18_1), EC 1.3.1.10
   H+ + trans-3-cis-11-vacceoyl-[acyl-carrier protein] + NADPH => NADP+ + cis-octadec-11-enoyl-[acyl-carrier protein] (n-C18_1)  (cytosol)

52. D-alanine-D-alanine ligase (reversible), EC 6.3.2.4
   ATP + 2 D-Alanine <=> ADP + H+ + Phosphate + D-Alanyl-D-alanine  (cytosol)

53. UDP-N-acetylmuramoyl-L-alanyl-D-glutamyl-meso-2,6-diaminopimeloyl-D-alanyl-D-alanine synthetase, EC 6.3.2.10
   ATP + D-Alanyl-D-alanine + UDP-N-acetylmuramoyl-L-alanyl-D-gamma-glutamyl-meso-2,6-diaminopimelate => ADP + H+ + Phosphate + UDP-N-acetylmuramoyl-L-alanyl-D-glutamyl-meso-2,6-diaminopimeloyl-D-alanyl-D-alanine  (cytosol)

54. phospho-N-acetylmuramoyl-pentapeptide-transferase (meso-2,6-diaminopimelate), EC 2.7.8.13
   Undecaprenyl phosphate + UDP-N-acetylmuramoyl-L-alanyl-D-glutamyl-meso-2,6-diaminopimeloyl-D-alanyl-D-alanine => UMP + Undecaprenyl-diphospho-N-acetylmuramoyl-L-alanyl-D-glutamyl-meso-2,6-diaminopimeloyl-D-alanyl-D-alanine  (cytosol)

55. UDP-N-acetylglucosamine-N-acetylmuramyl-(pentapeptide)pyrophosphoryl-undecaprenol N-acetylglucosamine transferase, EC 2.4.1.227
   Undecaprenyl-diphospho-N-acetylmuramoyl-L-alanyl-D-glutamyl-meso-2,6-diaminopimeloyl-D-alanyl-D-alanine + UDP-N-acetyl-D-glucosamine => H+ + UDP + Undecaprenyl-diphospho-N-acetylmuramoyl-(N-acetylglucosamine)-L-ala-D-glu-meso-2,6-diaminopimeloyl-D-ala-D-ala  (cytosol)

56. mannose-1-phosphate guanylyltransferase(GDP), EC 2.7.7.22
   H+ + GDP + D-Mannose 1-phosphate => Phosphate + GDP-D-mannose  (cytosol)

57. GDP-D-mannose dehydratase, EC 4.2.1.47
   GDP-D-mannose => H2O + GDP-4-dehydro-6-deoxy-D-mannose  (cytosol)

58. undecaprenyl-diphosphatase
   H2O + Undecaprenyl diphosphate => H+ + Phosphate + Undecaprenyl phosphate  (cytosol)

59. glucose-1-phosphate thymidylyltransferase, EC 2.7.7.24
   H+ + dTTP + D-Glucose 1-phosphate => Diphosphate + dTDPglucose  (cytosol)

60. dTDPglucose 4,6-dehydratase, EC 4.2.1.46
   dTDPglucose => H2O + dTDP-4-dehydro-6-deoxy-D-glucose  (cytosol)

61. dTDP-4-dehydrorhamnose 3,5-epimerase, EC 5.1.3.13
   dTDP-4-dehydro-6-deoxy-D-glucose => dTDP-4-dehydro-6-deoxy-L-mannose  (cytosol)

62. dTDP-4-dehydrorhamnose reductase, EC 1.1.1.133
   H+ + NADPH + dTDP-4-dehydro-6-deoxy-L-mannose => NADP+ + dTDP-L-rhamnose  (cytosol)

63. myo-inositol 1-phosphatase, EC 3.1.3.25
   H2O + 1D-myo-Inositol 1-phosphate => Phosphate + myo-Inositol  (cytosol)

64. glucosamine-1-phosphate N-acetyltransferase, EC 2.3.1.157, 2.3.1.4
   Acetyl-CoA + D-Glucosamine 1-phosphate => H+ + CoA + N-Acetyl-D-glucosamine 1-phosphate  (cytosol)

65. UDP-N-acetylglucosamine diphosphorylase, EC 2.7.7.23
   H+ + UTP + N-Acetyl-D-glucosamine 1-phosphate => Diphosphate + UDP-N-acetyl-D-glucosamine  (cytosol)

66. UDP-N-acetylglucosamine 1-carboxyvinyltransferase, EC 2.5.1.7
   Phosphoenolpyruvate + UDP-N-acetyl-D-glucosamine => Phosphate + UDP-N-acetyl-3-O-(1-carboxyvinyl)-D-glucosamine  (cytosol)

67. UDP-N-acetylenolpyruvoylglucosamine reductase, EC 1.3.1.98
   H+ + NADPH + UDP-N-acetyl-3-O-(1-carboxyvinyl)-D-glucosamine => NADP+ + UDP-N-acetylmuramate  (cytosol)

68. UDP-N-acetylmuramoyl-L-alanine synthetase, EC 6.3.2.8
   ATP + L-Alanine + UDP-N-acetylmuramate => ADP + H+ + Phosphate + UDP-N-acetylmuramoyl-L-alanine  (cytosol)

69. UDP-N-acetylmuramoyl-L-alanyl-D-glutamate synthetase, EC 6.3.2.9
   ATP + D-Glutamate + UDP-N-acetylmuramoyl-L-alanine => ADP + H+ + Phosphate + UDP-N-acetylmuramoyl-L-alanyl-D-glutamate  (cytosol)

70. UDP-N-acetylmuramoyl-L-alanyl-D-glutamyl-meso-2,6-diaminopimelate synthetase, EC 6.3.2.13
   ATP + meso-2,6-Diaminoheptanedioate + UDP-N-acetylmuramoyl-L-alanyl-D-glutamate => ADP + H+ + Phosphate + UDP-N-acetylmuramoyl-L-alanyl-D-gamma-glutamyl-meso-2,6-diaminopimelate  (cytosol)

Subsystem: Cell Envelope Biosynthesis